One subsystem of AGORA2 Staphylococcus epidermidis VCU144, a genome-scale metabolic model of Staphylococcus epidermidis VCU144, version 2.01: 12 reactions and 13 genes.

1. 5aizc decarboxylase, EC 4.1.1.21
   5-amino-1-(5-phospho-D-ribosyl)imidazole-4-carboxylate + H+ -> 5-amino-1-(5-phospho-D-ribosyl)imidazole + CO2  (cytosol)
   Genes: (SEVCU144_RS10835 and SEVCU144_RS10830) or SEVCU144_RS10835 or SEVCU144_RS10830
   MetaNetX MNXR81638

2. 5-Hydroxyisourate amidohydrolase
   5-Hydroxyisourate + H2O <-> 5-Hydroxy-2-oxo-4-ureido-2,5-dihydro-1H-imidazole-5-carboxylate + H+  (cytosol)
   Genes: SEVCU144_RS08410 or EQW00_RS08235

3. adenosine hydrolase, EC 3.2.2.8
   Adenosine + H2O -> Adenine + D-ribose  (cytosol)
   Genes: SEVCU144_RS10795
   MetaNetX MNXR68287

4. Purine-Nucleoside Phosphorylase (Deoxyadenosine), EC 2.4.2.1
   2-deoxyadenosine + phosphate <-> 2-Deoxy-D-ribose 1-phosphate + Adenine  (cytosol)
   Genes: SEVCU144_RS04635 or deoD
   Rhea 27745; KEGG R02557; MetaNetX MNXR103344

5. Purine-Nucleoside Phosphorylase (Deoxyguanosine), EC 2.4.2.1, 2.4.2.4
   Deoxyguanosine + phosphate <-> 2-Deoxy-D-ribose 1-phosphate + Guanine  (cytosol)
   Genes: SEVCU144_RS04635 or deoD
   Rhea 27741; KEGG R01969; MetaNetX MNXR103346

6. Purine-Nucleoside Phosphorylase (Deoxyinosine), EC 2.4.2.1, 2.4.2.4
   Deoxyinosine + phosphate <-> 2-Deoxy-D-ribose 1-phosphate + Hypoxanthine  (cytosol)
   Genes: SEVCU144_RS04635 or deoD
   Rhea 27753; KEGG R02748; MetaNetX MNXR103348

7. Purine-Nucleoside Phosphorylase (Inosine), EC 2.4.2.1, 2.4.2.15
   Inosine + phosphate <-> Hypoxanthine + alpha-D-Ribose 1-phosphate  (cytosol)
   Genes: SEVCU144_RS04635 or deoD
   Rhea 27649; KEGG R01863; MetaNetX MNXR103347

8. Purine nucleoside:orthophosphate ribosyltransferase
   Nebularine + phosphate <-> Purine + alpha-D-Ribose 1-phosphate  (cytosol)
   Genes: deoD

9. Purine-Nucleoside Phosphorylase (Guanosine), EC 2.4.2.1, 2.4.2.15
   Guanosine + phosphate <-> Guanine + alpha-D-Ribose 1-phosphate  (cytosol)
   Genes: SEVCU144_RS04635 or deoD
   Rhea 13236; KEGG R02147; MetaNetX MNXR103345

10. Allantoate amidinohydrolase, EC 3.5.3.4
   allantoate + H2O <-> (-)-Ureidoglycolate + Urea  (cytosol)
   Genes: WP_002468234.1
   MetaNetX MNXR665

11. xanthine phosphoribosyltransferase, EC 2.4.2.22, 2.4.2.8
   5-Phospho-alpha-D-ribose 1-diphosphate + Xanthine -> Diphosphate + Xanthosine 5-phosphate  (cytosol)
   Genes: 904347.3.882.peg
   KEGG R02142; MetaNetX MNXR105243

12. Xanthine phosphoribosyltransferase, reversible, EC 2.4.2.22, 2.4.2.8
   Diphosphate + Xanthosine 5-phosphate <-> 5-Phospho-alpha-D-ribose 1-diphosphate + Xanthine  (cytosol)
   Genes: (hpt or SEVCU144_RS01320) or (SEVCU144_RS06945 or xpt)
   MetaNetX MNXR70076

Subsystem: Purine catabolism